# Biosynthesis of cofactors - Jeotgalibacillus sp. 10bf12
KEGG pathway jeb01240
Organism: Jeotgalibacillus sp. 10bf12
Genes are placed on KEGG's reference pathway by orthology. The organism may not use every step.
Only part of this genome's gene assignments is listed here.
Class: Pathway map

Reactions:
- L-Glutamate => L-Glutamyl-tRNA(Glu). tRNA(Glu) + L-Glutamate + ATP <=> L-Glutamyl-tRNA(Glu) + Diphosphate + AMP (R05578, EC 6.1.1.24). Catalysed by nondiscriminating glutamyl-tRNA synthetase: gltX (DH10bf12_04555).
- L-Glutamyl-tRNA(Glu) => (S)-4-Amino-5-oxopentanoate. L-Glutamyl-tRNA(Glu) + NADPH + H+ <=> (S)-4-Amino-5-oxopentanoate + tRNA(Glu) + NADP+ (R04109, EC 1.2.1.70). Catalysed by glutamyl-tRNA reductase: hemA (DH10bf12_15080).
- Malonyl-[acp] methyl ester => 3-Ketoglutaryl-[acp] methyl ester. Malonyl-[acp] methyl ester + Malonyl-[acyl-carrier protein] <=> 3-Ketoglutaryl-[acp] methyl ester + CO2 + Acyl-carrier protein (R10115, EC 2.3.1.179). Catalysed by 3-oxoacyl-[acyl-carrier-protein] synthase II: fabF (DH10bf12_10550).
- Glutaryl-[acp] methyl ester => 3-Ketopimeloyl-[acp] methyl ester. Glutaryl-[acp] methyl ester + Malonyl-[acyl-carrier protein] <=> 3-Ketopimeloyl-[acp] methyl ester + CO2 + Acyl-carrier protein (R10119, EC 2.3.1.179). Catalysed by 3-oxoacyl-[acyl-carrier-protein] synthase II: fabF.
- 6,7-Dimethyl-8-(D-ribityl)lumazine => Riboflavin. 2 6,7-Dimethyl-8-(D-ribityl)lumazine <=> Riboflavin + 5-Amino-6-(1-D-ribitylamino)uracil (R00066, EC 2.5.1.9). Catalysed by riboflavin synthase: ribE (DH10bf12_12990).
- Orotate + 5-Phospho-alpha-D-ribose 1-diphosphate => Orotidine 5'-phosphate. Orotidine 5'-phosphate + Diphosphate <=> Orotate + 5-Phospho-alpha-D-ribose 1-diphosphate (R01870, EC 2.4.2.10). Catalysed by orotate phosphoribosyltransferase: pyrE (DH10bf12_11700).
- D-Ribose 5-phosphate + D-Glyceraldehyde 3-phosphate + L-Glutamine => Pyridoxal phosphate. D-Ribose 5-phosphate + D-Glyceraldehyde 3-phosphate + L-Glutamine <=> Pyridoxal phosphate + L-Glutamate + 3 H2O + Orthophosphate (R10089, EC 4.3.3.6). Catalysed by pyridoxal 5'-phosphate synthase pdxS subunit: pdxS (DH10bf12_03990).
- Phylloquinone => Phylloquinol. Phylloquinone + NADH + H+ <=> Phylloquinol + NAD+ (R03816, EC 1.6.5.2). Catalysed by NAD(P)H dehydrogenase (quinone): wrbA (DH10bf12_10010).
- Menaquinone => Menaquinol. Menaquinone + H+ + NADH <=> Menaquinol + NAD+ (R02964, EC 1.6.5.2). Catalysed by NAD(P)H dehydrogenase (quinone): wrbA.
- Enzyme N6-(dihydrolipoyl)lysine <=> Enzyme N6-(lipoyl)lysine. Enzyme N6-(dihydrolipoyl)lysine + NAD+ <=> Enzyme N6-(lipoyl)lysine + NADH + H+ (R07618, EC 1.8.1.4). Catalysed by dihydrolipoyl dehydrogenase: lpdA (DH10bf12_11220), lpdA (DH10bf12_13930).
- L-Methionine => S-Adenosyl-L-methionine. Orthophosphate + Diphosphate + S-Adenosyl-L-methionine <=> ATP + L-Methionine + H2O (R00177, EC 2.5.1.6). Catalysed by S-adenosylmethionine synthetase: metK (DH10bf12_16100).
